Thiamine metabolism in Shigella flexneri 2a str. 301
Subsystem of KBase model GCF_000006925.2, a genome-scale metabolic model of Shigella flexneri 2a str. 301. It holds 7 reactions and 6 genes.
The model file names no subsystems; reactions are grouped by the subsystem or pathway that their identifiers have in BiGG, VMH, KEGG or MetaCyc, so a group may be only a fragment of its pathway.

- ATP + Toxopyrimidine ⇌ ADP + H+ + 4-Amino-5-phosphomethyl-2-methylpyrimidine in the cytosol. ATP:4-amino-5-hydroxymethyl-2-methylpyrimidine 5-phosphotransferase (EC 2.7.1.49), encoded by thiD [SF2165].
- ATP + H+ + 4-Amino-5-phosphomethyl-2-methylpyrimidine ⇌ ADP + 4-Amino-2-methyl-5-diphosphomethylpyrimidine in the cytosol. ATP:4-amino-2-methyl-5-phosphomethylpyrimidine phosphotransferase (EC 2.7.4.7), encoded by thiD [SF2165].
- 4-Methyl-5--2-phosphoethyl-thiazole + 4-Amino-2-methyl-5-diphosphomethylpyrimidine ⇌ PPi + Thiamine phosphate in the cytosol. 2-methyl-4-amino-5-hydroxymethylpyrimidine-diphosphate:4-methyl-5-(2-phosphoethyl)-thiazole 2-methyl-4-aminopyridine-5-methenyltransferase (EC 2.5.1.3), encoded by thiE [SF4065].
- ATP + H+ + Thiamine phosphate ⇌ ADP + TPP in the cytosol. ATP:thiamin-phosphate phosphotransferase (EC 2.7.4.16), encoded by thiL [SF0354].
- ATP + Thiamin ⇌ ADP + H+ + Thiamine phosphate in the cytosol. ATP:thiamine phosphotransferase (EC 2.7.1.89), encoded by thiK [SF1110].
- Pyruvate + H+ + Glyceraldehyde3-phosphate → CO2 + 1-deoxy-D-xylulose5-phosphate in the cytosol. 1-Deoxy-D-xylulose-5-phosphate pyruvate-lyase (carboxylating) (EC 2.2.1.7), encoded by dxs [SF0357].
- ATP + 4-Methyl-5--2-hydroxyethyl-thiazole ⇌ ADP + H+ + 4-Methyl-5--2-phosphoethyl-thiazole in the cytosol. ATP:4-methyl-5-(2-hydroxyethyl)-thiazole 2-phosphotransferase (EC 2.7.1.50), encoded by thiM [SF2166].

Genes: thiE, thiD, dxs, thiM, thiL, thiK